One subsystem of Anaerotignum_propionicum_DSM_1682_strain_X2_SEED_model (Waschina/gapseqEval), a genome-scale metabolic model of Anaerotignum propionicum DSM 1682: 55 reactions and 37 genes.
The model file names no subsystems; reactions are grouped by the subsystem or pathway that their identifiers have in BiGG, VMH, KEGG or MetaCyc, so a group may be only a fragment of its pathway.

reaction | equation | compartment | EC | gene rule | PMID
guanosine 3 5 bisdiphosphate 3 diphosphohydrolase | H2O + Guanosine 3',5'-bis(diphosphate) => PPi + GDP | cytosol_0 | 3.1.7.2 | fig|991789.25.peg.476 | -
ATP:AMP phosphotransferase | ATP + AMP + H+ <=> 2 ADP | cytosol_0 | 2.7.4.3 | fig|991789.25.peg.603 | -
2'-Deoxyguanosine 5'-monophosphate phosphohydrolase | H2O + dGMP => Phosphate + Deoxyguanosine | cytosol_0 | 3.1.3.5 | fig|991789.25.peg.866 | -
Deoxyguanosine:orthophosphate ribosyltransferase | Phosphate + Deoxyguanosine <=> Guanine + deoxyribose-1-phosphate | cytosol_0 | 2.4.2.1, 2.4.2.4 | fig|991789.25.peg.194 | -
guanosine phosphate alpha D ribosyltransferase | Phosphate + Guanosine <=> Guanine + Ribose 1-phosphate | cytosol_0 | 2.4.2.1, 2.4.2.15 | fig|991789.25.peg.194 | -
GMP diphosphate 5 phospho alpha D ribosyltransferase | PRPP + Guanine => PPi + H+ + GMP | cytosol_0 | 2.4.2.22, 2.4.2.7, 2.4.2.8 | fig|991789.25.peg.2947 | -
Guanosine 5'-monophosphate phosphohydrolase | H2O + GMP => Phosphate + Guanosine | cytosol_0 | 3.1.3.5 | fig|991789.25.peg.866 | -
Guanosine ribohydrolase | H2O + Guanosine <=> D-Ribose + Guanine | cytosol_0 | 3.2.2.1, 3.2.2.8 | fig|991789.25.peg.1676 | -
Adenosine ribohydrolase | H2O + Adenosine <=> D-Ribose + Adenine | cytosol_0 | 3.2.2.1, 3.2.2.7, 3.2.2.8 | fig|991789.25.peg.1676 or fig|991789.25.peg.2381 | -
Xanthosine ribohydrolase | H2O + Xanthosine <=> D-Ribose + XAN | cytosol_0 | 3.2.2.1, 3.2.2.8 | fig|991789.25.peg.1676 | -
Inosine ribohydrolase | H2O + Inosine <=> D-Ribose + HYXN | cytosol_0 | 3.2.2.1, 3.2.2.2, 3.2.2.8 | fig|991789.25.peg.1676 | -
IMP diphosphate phospho D ribosyltransferase | PRPP + HYXN => PPi + H+ + IMP | cytosol_0 | 2.4.2.8 | fig|991789.25.peg.2947 | -
IMP:L-aspartate ligase (GDP-forming) | GTP + L-Aspartate + IMP => Phosphate + GDP + 2 H+ + Adenylosuccinate | cytosol_0 | 6.3.4.4 | fig|991789.25.peg.2264 | -
N6 1 2 dicarboxyethylAMP AMP lyase fumarate forming | Adenylosuccinate <=> AMP + Fumarate | cytosol_0 | 4.3.2.2 | fig|991789.25.peg.2536 or fig|991789.25.peg.2536 | -
1 5 Phosphoribosyl 5 amino 4 N succinocarboxamide imidazole AMP lyase | SAICAR <=> H+ + Fumarate + AICAR | cytosol_0 | 4.3.2.2 | fig|991789.25.peg.2536 or fig|991789.25.peg.2536 | -
10 Formyltetrahydrofolate 5 phosphoribosyl 5 amino 4 imidazolecarboxamide formyltransferase | 10-Formyltetrahydrofolate + AICAR <=> Tetrahydrofolate + FAICAR | cytosol_0 | 2.1.2.3 | fig|991789.25.peg.2537 and fig|991789.25.peg.2535 | -
10 Formyltetrahydrofolate 5 phosphoribosylglycinamide formyltransferase | 10-Formyltetrahydrofolate + GAR <=> H+ + Tetrahydrofolate + N-Formyl-GAR | cytosol_0 | 2.1.2.2 | fig|991789.25.peg.2538 or fig|991789.25.peg.2538 | -
5 Phosphoribosylformylglycinamide L glutamine amido ligase ADP forming | H2O + ATP + L-Glutamine + N-Formyl-GAR => ADP + Phosphate + L-Glutamate + H+ + 5'-Phosphoribosylformylglycinamidine | cytosol_0 | 6.3.5.3 | fig|991789.25.peg.2533 and unknown gene and fig|991789.25.peg.2533 | -
2 Formamido N1 5 phosphoribosylacetamidine cyclo ligase ADP forming | ATP + 5'-Phosphoribosylformylglycinamidine <=> ADP + Phosphate + H+ + AIR | cytosol_0 | 6.3.3.1 | fig|991789.25.peg.2539 or fig|991789.25.peg.2539 | -
IMP 1,2-hydrolase (decyclizing) | H2O + IMP <=> FAICAR | cytosol_0 | 2.1.2.3, 3.5.4.10 | fig|991789.25.peg.2535 and fig|991789.25.peg.2537 | -
Inosine 5'-monophosphate phosphohydrolase | H2O + IMP => Phosphate + Inosine | cytosol_0 | 3.1.3.5, 3.1.3.99 | fig|991789.25.peg.866 | -
inosine phosphate alpha D ribosyltransferase | Phosphate + Inosine <=> HYXN + Ribose 1-phosphate | cytosol_0 | 2.4.2.1, 2.4.2.15 | fig|991789.25.peg.194 | -
hypoxanthine NAD plus oxidoreductase | H2O + NAD + HYXN <=> NADH + H+ + XAN | cytosol_0 | 1.17.1.4 | fig|991789.25.peg.1789 or fig|991789.25.peg.1788 or fig|991789.25.peg.1787 | -
xanthine:NAD+ oxidoreductase | H2O + NAD + XAN => NADH + H+ + Urate | cytosol_0 | 1.1.1.204, 1.17.1.4 | fig|991789.25.peg.1787 and fig|991789.25.peg.1788 and fig|991789.25.peg.1789 | -
urate 3 ribonucleoside phosphate D ribosyltransferase | Phosphate + Urate-3-ribonucleoside <=> Urate + Ribose 1-phosphate | cytosol_0 | 2.4.2.16 | fig|991789.25.peg.717 | -
Adenosine phosphate alpha D ribosyltransferase | Phosphate + Adenosine <=> Adenine + Ribose 1-phosphate | cytosol_0 | 2.4.2.1 | fig|991789.25.peg.194 | -
AMP diphosphate phospho D ribosyltransferase | PRPP + Adenine => PPi + AMP + H+ | cytosol_0 | 2.4.2.7, 2.4.2.8 | fig|991789.25.peg.473 | -
Deoxyadenosine:orthophosphate ribosyltransferase | Phosphate + Deoxyadenosine <=> Adenine + deoxyribose-1-phosphate | cytosol_0 | 2.4.2.1 | fig|991789.25.peg.194 | -
Deoxyinosine:orthophosphate ribosyltransferase | Phosphate + Deoxyinosine <=> HYXN + deoxyribose-1-phosphate | cytosol_0 | 2.4.2.1, 2.4.2.4 | fig|991789.25.peg.194 | -
Xanthosine:orthophosphate ribosyltransferase | Phosphate + Xanthosine <=> XAN + Ribose 1-phosphate | cytosol_0 | 2.4.2.-, 2.4.2.1 | fig|991789.25.peg.194 | -
XMP:pyrophosphate phosphoribosyltransferase | PRPP + XAN => PPi + H+ + XMP | cytosol_0 | 2.4.2.22, 2.4.2.8 | fig|991789.25.peg.2947 or fig|991789.25.peg.291 | -
Xanthosine 5'-phosphate phosphohydrolase | H2O + XMP => Phosphate + Xanthosine | cytosol_0 | 3.1.3.5 | fig|991789.25.peg.866 | -
IMP:NAD+ oxidoreductase | H2O + NAD + IMP <=> NADH + H+ + XMP | cytosol_0 | 1.1.1.205 | fig|991789.25.peg.53 | -
Guanine aminohydrolase | H2O + H+ + Guanine => NH3 + XAN | cytosol_0 | 3.5.4.3 | fig|991789.25.peg.2917 | -
ATP GMP phosphotransferase | ATP + H+ + GMP <=> ADP + GDP | cytosol_0 | 2.7.4.8 | fig|991789.25.peg.2477 or fig|991789.25.peg.2477 | -
2 Deoxyguanosine 5 triphosphate oxydized thioredoxin 2 oxidoreductase | GTP + trdrd => H2O + dGTP + trdox | cytosol_0 | 1.17.4.2 | fig|991789.25.peg.3112 or fig|991789.25.peg.354 or fig|991789.25.peg.1354 | -
ATP dGDP phosphotransferase | ATP + dGDP <=> ADP + dGTP | cytosol_0 | 2.7.4.6 | fig|991789.25.peg.1831 | -
5 phosphoribosylamine diphosphate phospho alpha D ribosyltransferase glutamate amidating | H2O + L-Glutamine + PRPP => PPi + L-Glutamate + H+ + 5-Phosphoribosylamine | cytosol_0 | 2.4.2.14 | fig|991789.25.peg.2540 or fig|991789.25.peg.2752 | -
5-Phospho-D-ribosylamine:glycine ligase (ADP-forming) | ATP + Glycine + 5-Phosphoribosylamine => ADP + Phosphate + H+ + GAR | cytosol_0 | 6.3.4.13 | fig|991789.25.peg.2534 | -
ATP GDP phosphotransferase | ATP + GDP <=> ADP + GTP | cytosol_0 | 2.7.4.6 | fig|991789.25.peg.1831 | -
Adenosine 5'-monophosphate phosphohydrolase | H2O + AMP => Phosphate + Adenosine | cytosol_0 | 3.1.3.5 | fig|991789.25.peg.866 | -
ATP:adenosine 5'-phosphotransferase | ATP + Adenosine <=> ADP + AMP + H+ | cytosol_0 | 2.7.1.20, 2.7.1.74 | fig|991789.25.peg.964 | -
Adenosine aminohydrolase | H2O + H+ + Adenosine => NH3 + Inosine | cytosol_0 | 3.5.4.4 | fig|991789.25.peg.2917 | -
ATP:(d)GMP phosphotransferase | ATP + H+ + dGMP <=> ADP + dGDP | cytosol_0 | 2.7.4.12, 2.7.4.8 | fig|991789.25.peg.2477 or fig|991789.25.peg.2477 | -
1 5 Phosphoribosyl 5 amino 4 carboxyimidazole L aspartate ligase ADP forming | ATP + L-Aspartate + 5'-Phosphoribosyl-4-carboxy-5-aminoimidazole => ADP + Phosphate + H+ + SAICAR | cytosol_0 | 6.3.2.6 | fig|991789.25.peg.2541 or fig|991789.25.peg.2539 | -
ATP IDP phosphotransferase | ATP + IDP <=> ADP + ITP | cytosol_0 | 2.7.4.6 | fig|991789.25.peg.1831 | -
ADPribose ribophosphohydrolase | H2O + ADPribose => AMP + 2 H+ + ribose-5-phosphate | cytosol_0 | 3.6.1.-, 3.6.1.13, 3.6.1.21 | fig|991789.25.peg.2665 | -
ATP GTP 3 diphosphotransferase | ATP + GTP <=> AMP + 2 H+ + Guanosine 5'-triphosphate,3'-diphosphate | cytosol_0 | 2.7.6.5 | fig|991789.25.peg.476 or (fig|991789.25.peg.565 or fig|991789.25.peg.521) | -
ATP dAMP phosphotransferase | ATP + H+ + dAMP <=> ADP + dADP | cytosol_0 | 2.7.4.11, 2.7.4.3 | fig|991789.25.peg.603 | -
ATP dADP phosphotransferase | ATP + dADP <=> ADP + dATP | cytosol_0 | 2.7.4.6 | fig|991789.25.peg.1831 | -
2'-Deoxyadenosine 5'-monophosphate phosphohydrolase | H2O + dAMP => Phosphate + Deoxyadenosine | cytosol_0 | 3.1.3.5 | fig|991789.25.peg.866 | -
Deoxyadenosine aminohydrolase | H2O + H+ + Deoxyadenosine => NH3 + Deoxyinosine | cytosol_0 | 3.5.4.4 | fig|991789.25.peg.2917 | -
5-Hydroxyisourate amidohydrolase | H2O + 5-Hydroxyisourate => H+ + 5-Hydroxy-2-oxo-4-ureido-2,5-dihydro-1H-imidazole-5-carboxylate | cytosol_0 | 3.5.2.17 | fig|991789.25.peg.2543 or fig|991789.25.peg.2395 | -
rxn04457 | 5-Hydroxy-2-oxo-4-ureido-2,5-dihydro-1H-imidazole-5-carboxylate => CO2 + (R)-Allantoin | cytosol_0 | - | unknown gene | -
2 Deoxyadenosine 5 triphosphate oxydized thioredoxin 2 oxidoreductase | ATP + trdrd => H2O + dATP + trdox | cytosol_0 | 1.17.4.2 | fig|991789.25.peg.1354 or fig|991789.25.peg.3112 or fig|991789.25.peg.354 | -

Genes: fig|991789.25.peg.2947, fig|991789.25.peg.194, fig|991789.25.peg.2536, fig|991789.25.peg.1789, fig|991789.25.peg.1788, fig|991789.25.peg.1787, fig|991789.25.peg.476, fig|991789.25.peg.603, fig|991789.25.peg.866, fig|991789.25.peg.3112, fig|991789.25.peg.354, fig|991789.25.peg.1354, fig|991789.25.peg.1676, fig|991789.25.peg.2381, fig|991789.25.peg.473, fig|991789.25.peg.2540, fig|991789.25.peg.2752, fig|991789.25.peg.1831, fig|991789.25.peg.2264, fig|991789.25.peg.2477, fig|991789.25.peg.2541, fig|991789.25.peg.2539, fig|991789.25.peg.291, fig|991789.25.peg.2535, fig|991789.25.peg.2537, fig|991789.25.peg.2665, fig|991789.25.peg.2534, fig|991789.25.peg.717, fig|991789.25.peg.565, fig|991789.25.peg.521, fig|991789.25.peg.53, fig|991789.25.peg.2533, fig|991789.25.peg.964, fig|991789.25.peg.2543, fig|991789.25.peg.2395, fig|991789.25.peg.2917, fig|991789.25.peg.2538

Subsystem: Purine metabolism